Plant polysaccharide degradation in Escherichia coli O111 H11 str CFSAN001630
Subsystem of AGORA2 Escherichia coli O111 H11 str CFSAN001630, a genome-scale metabolic model of Escherichia coli O111 H11 str CFSAN001630, version 2.01. It holds 3 reactions and 1 gene.

1. a-galactosidase (melibiose) (GALS3), EC 3.2.1.22
   H2O + Melibiose → D-Galactose + D-glucose  (cytosol)
   Genes: CFSAN001630_RS07480

2. a-galactosidase (stachyose) (STYSGH), EC 3.2.1.22
   H2O + Stachyose ⇌ D-Galactose + Raffinose  (cytosol)
   Genes: CFSAN001630_RS07480

3. Raffinose galactohydrolase (RAFGH), EC 3.2.1.22
   H2O + Raffinose → D-Galactose + Sucrose  (cytosol)
   Genes: CFSAN001630_RS07480